A KEGG organism pathway
Organism: Corynebacterium silvaticum (Prokaryotes > Bacteria > Actinomycetota > Corynebacterium)
Genes are placed on KEGG's reference pathway by orthology. The organism may not use every step.

Reaction sequence 1:
Step 1: Oxaloacetate + Acetyl-CoA => Citrate. Citrate + CoA <=> Acetyl-CoA + H2O + Oxaloacetate (R00351, EC 2.3.3.1). Catalysed by citrate synthase: CBE74_03825.
Step 2: Citrate => Isocitrate. Citrate <=> cis-Aconitate + H2O (R01325, EC 4.2.1.3). Catalysed by aconitate hydratase A / 2-methylisocitrate dehydratase: CBE74_06455. Then: Isocitrate <=> cis-Aconitate + H2O (R01900, EC 4.2.1.3). Catalysed by aconitate hydratase A / 2-methylisocitrate dehydratase: CBE74_06455. Alternatively: Citrate <=> Isocitrate (R01324, EC 4.2.1.3). Catalysed by aconitate hydratase A / 2-methylisocitrate dehydratase: CBE74_06455.
Step 3: Isocitrate => 2-Oxoglutarate. Isocitrate + NADP+ <=> Oxalosuccinate + NADPH + H+ (R01899, EC 1.1.1.42). Catalysed by isocitrate dehydrogenase: CBE74_02775. Then: Oxalosuccinate <=> 2-Oxoglutarate + CO2 (R00268, EC 1.1.1.42). Catalysed by isocitrate dehydrogenase: CBE74_02775. Alternatively: Isocitrate + NADP+ <=> 2-Oxoglutarate + CO2 + NADPH + H+ (R00267, EC 1.1.1.42). Catalysed by isocitrate dehydrogenase: CBE74_02775.

Reaction sequence 2:
Step 1: L-Glutamate => N-Acetyl-L-glutamate. Acetyl-CoA + L-Glutamate <=> CoA + N-Acetyl-L-glutamate (R00259, EC 2.3.1.1). Catalysed by glutamate N-acetyltransferase / amino-acid N-acetyltransferase: CBE74_05720; N-acetylglutamate synthase: CBE74_10435.
Step 2: N-Acetyl-L-glutamate => N-Acetyl-L-glutamate 5-phosphate. ATP + N-Acetyl-L-glutamate <=> ADP + N-Acetyl-L-glutamate 5-phosphate (R02649, EC 2.7.2.8). Catalysed by acetylglutamate kinase: CBE74_05725.
Step 3: N-Acetyl-L-glutamate 5-phosphate => N-Acetyl-L-glutamate 5-semialdehyde. N-Acetyl-L-glutamate 5-semialdehyde + Orthophosphate + NADP+ <=> N-Acetyl-L-glutamate 5-phosphate + NADPH + H+ (R03443, EC 1.2.1.38). Catalysed by N-acetyl-gamma-glutamyl-phosphate reductase: CBE74_05715.
Step 4: N-Acetyl-L-glutamate 5-semialdehyde => N-Acetylornithine. N-Acetylornithine + 2-Oxoglutarate <=> N-Acetyl-L-glutamate 5-semialdehyde + L-Glutamate (R02283, EC 2.6.1.11). Catalysed by acetylornithine/N-succinyldiaminopimelate aminotransferase: argD (CBE74_05730).
Step 5: N-Acetylornithine => L-Ornithine. N-Acetylornithine + L-Glutamate <=> L-Ornithine + N-Acetyl-L-glutamate (R02282, EC 2.3.1.35). Catalysed by glutamate N-acetyltransferase / amino-acid N-acetyltransferase: CBE74_05720.

Reaction sequence 3:
Step 1: 3-Methyl-2-oxobutanoic acid + Acetyl-CoA => alpha-Isopropylmalate. alpha-Isopropylmalate + CoA <=> Acetyl-CoA + 3-Methyl-2-oxobutanoic acid + H2O (R01213, EC 2.3.3.13). Catalysed by 2-isopropylmalate synthase: CBE74_01250.
Step 2: alpha-Isopropylmalate => (2R,3S)-3-Isopropylmalate. alpha-Isopropylmalate <=> 2-Isopropylmaleate + H2O (R03968, EC 4.2.1.33). Catalysed by 3-isopropylmalate/(R)-2-methylmalate dehydratase large subunit: CBE74_05515; 3-isopropylmalate/(R)-2-methylmalate dehydratase small subunit: CBE74_05520. Then: (2R,3S)-3-Isopropylmalate <=> 2-Isopropylmaleate + H2O (R04001, EC 4.2.1.33). Catalysed by 3-isopropylmalate/(R)-2-methylmalate dehydratase large subunit: CBE74_05515; 3-isopropylmalate/(R)-2-methylmalate dehydratase small subunit: CBE74_05520.
Step 3: (2R,3S)-3-Isopropylmalate => 4-Methyl-2-oxopentanoate. (2R,3S)-3-Isopropylmalate + NAD+ <=> (2S)-2-Isopropyl-3-oxosuccinate + NADH + H+ (R04426, EC 1.1.1.85). Catalysed by 3-isopropylmalate dehydrogenase: CBE74_05400. Then: 4-Methyl-2-oxopentanoate + CO2 <=> (2S)-2-Isopropyl-3-oxosuccinate (R01652). Non-enzymatic.

Reaction sequence 4 (genes listed for only part of it):
Step 1: Pyruvate => (S)-2-Acetolactate. (S)-2-Acetolactate + CO2 <=> 2 Pyruvate (R00226, EC 2.2.1.6). Catalysed by acetolactate synthase I/II/III large subunit: CBE74_05360; acetolactate synthase I/III small subunit: CBE74_05365.
Step 2: (S)-2-Acetolactate <=> 3-Hydroxy-3-methyl-2-oxobutanoic acid (R05071, EC 1.1.1.86). Catalysed by ketol-acid reductoisomerase: CBE74_05370.
Step 3: 3-Hydroxy-3-methyl-2-oxobutanoic acid => (R)-2,3-Dihydroxy-3-methylbutanoate. (R)-2,3-Dihydroxy-3-methylbutanoate + NADP+ <=> 3-Hydroxy-3-methyl-2-oxobutanoic acid + NADPH + H+ (R04440, EC 1.1.1.86). Catalysed by ketol-acid reductoisomerase: CBE74_05370.
- Alternative to steps 2-3: (S)-2-Acetolactate => (R)-2,3-Dihydroxy-3-methylbutanoate. (R)-2,3-Dihydroxy-3-methylbutanoate + NADP+ <=> (S)-2-Acetolactate + NADPH + H+ (R04439, EC 1.1.1.86). Catalysed by ketol-acid reductoisomerase: CBE74_05370.
Step 4: (R)-2,3-Dihydroxy-3-methylbutanoate => 3-Methyl-2-oxobutanoic acid. (R)-2,3-Dihydroxy-3-methylbutanoate <=> 3-Methyl-2-oxobutanoic acid + H2O (R04441, EC 4.2.1.9). Catalysed by dihydroxy-acid dehydratase: CBE74_05345.
Step 5: 3-Methyl-2-oxobutanoic acid <=> L-Valine. Reaction R01214. No gene is listed for this step.
Step 6: New starting compound: 2-Oxobutanoate => (S)-2-Aceto-2-hydroxybutanoate. Pyruvate + 2-Oxobutanoate <=> (S)-2-Aceto-2-hydroxybutanoate + CO2 (R08648, EC 2.2.1.6). Catalysed by acetolactate synthase I/II/III large subunit: CBE74_05360; acetolactate synthase I/III small subunit: CBE74_05365.
Step 7: (S)-2-Aceto-2-hydroxybutanoate <=> (R)-3-Hydroxy-3-methyl-2-oxopentanoate (R05069, EC 1.1.1.86). Catalysed by ketol-acid reductoisomerase: CBE74_05370.
Step 8: (R)-3-Hydroxy-3-methyl-2-oxopentanoate => (R)-2,3-Dihydroxy-3-methylpentanoate. (R)-2,3-Dihydroxy-3-methylpentanoate + NADP+ <=> (R)-3-Hydroxy-3-methyl-2-oxopentanoate + NADPH + H+ (R05068, EC 1.1.1.86). Catalysed by ketol-acid reductoisomerase: CBE74_05370.
Step 9: (R)-2,3-Dihydroxy-3-methylpentanoate => (S)-3-Methyl-2-oxopentanoic acid. (R)-2,3-Dihydroxy-3-methylpentanoate <=> (S)-3-Methyl-2-oxopentanoic acid + H2O (R05070, EC 4.2.1.9). Catalysed by dihydroxy-acid dehydratase: CBE74_05345.
Step 10: (S)-3-Methyl-2-oxopentanoic acid <=> L-Isoleucine. Reaction R02199. No gene is listed for this step.

Reaction sequence 5 (genes listed for only part of it):
Step 1: Pyruvate => (R)-2-Methylmalate. Reaction R07399. No gene is listed for this step.
Step 2: (R)-2-Methylmalate => 2-Methylmaleate. (R)-2-Methylmalate <=> 2-Methylmaleate + H2O (R03896, EC 4.2.1.35). Catalysed by 3-isopropylmalate/(R)-2-methylmalate dehydratase large subunit: CBE74_05515; 3-isopropylmalate/(R)-2-methylmalate dehydratase small subunit: CBE74_05520.
Step 3: 2-Methylmaleate => D-erythro-3-Methylmalate. 2-Methylmaleate + H2O <=> D-erythro-3-Methylmalate (R03898, EC 4.2.1.35). Catalysed by 3-isopropylmalate/(R)-2-methylmalate dehydratase large subunit: CBE74_05515; 3-isopropylmalate/(R)-2-methylmalate dehydratase small subunit: CBE74_05520.
Step 4: D-erythro-3-Methylmalate => 2-Oxobutanoate. 2-Oxobutanoate + CO2 + NADH + H+ <=> D-erythro-3-Methylmalate + NAD+ (R00994, EC 1.1.1.85). Catalysed by 3-isopropylmalate dehydrogenase: CBE74_05400.

Further reactions:
- L-Aspartate => 4-Phospho-L-aspartate. ATP + L-Aspartate <=> ADP + 4-Phospho-L-aspartate (R00480, EC 2.7.2.4). Catalysed by aspartate kinase: CBE74_01310.
- 4-Phospho-L-aspartate => L-Aspartate 4-semialdehyde. L-Aspartate 4-semialdehyde + Orthophosphate + NADP+ <=> 4-Phospho-L-aspartate + NADPH + H+ (R02291, EC 1.2.1.11). Catalysed by aspartate-semialdehyde dehydrogenase: CBE74_01320.
- 2-Oxoglutarate <=> L-Glutamate. L-Alanine + 2-Oxoglutarate <=> Pyruvate + L-Glutamate (R00258, EC 2.6.1.2). Catalysed by alanine-synthesizing transaminase: CBE74_10975.
- 2-Oxoglutarate => Succinyl-CoA. 2-Oxoglutarate + CoA + NAD+ <=> Succinyl-CoA + CO2 + NADH + H+ (R08549, EC 1.2.1.105). Catalysed by dihydrolipoyl dehydrogenase: CBE74_01655; multifunctional 2-oxoglutarate metabolism enzyme: CBE74_04885.
- 2-Oxoadipate => Glutaryl-CoA. 2-Oxoadipate + CoA + NAD+ <=> Glutaryl-CoA + CO2 + NADH + H+ (R01933, EC 1.2.1.-). Catalysed by dihydrolipoyl dehydrogenase: CBE74_01655.
- Pyruvate => Acetyl-CoA. Pyruvate + CoA + NAD+ <=> Acetyl-CoA + CO2 + NADH + H+ (R00209, EC 1.2.1.104). Catalysed by pyruvate dehydrogenase E1 component: CBE74_08625; dihydrolipoyl dehydrogenase: CBE74_01655; pyruvate dehydrogenase E2 component (dihydrolipoyllysine-residue acetyltransferase): CBE74_08410.
- (S)-2-Acetolactate => (R)-Acetoin. (S)-2-Acetolactate <=> (R)-Acetoin + CO2 (R02948, EC 4.1.1.5). Catalysed by acetolactate decarboxylase: CBE74_04830.
- 3-Methyl-2-oxobutanoic acid => 2-Methylpropanoyl-CoA. 3-Methyl-2-oxobutanoic acid + CoA + NAD+ <=> 2-Methylpropanoyl-CoA + CO2 + NADH + H+ (R01210, EC 1.2.1.25). Catalysed by dihydrolipoyl dehydrogenase: CBE74_01655.
- (S)-3-Methyl-2-oxopentanoic acid => (S)-2-Methylbutanoyl-CoA. (S)-3-Methyl-2-oxopentanoic acid + CoA + NAD+ <=> (S)-2-Methylbutanoyl-CoA + CO2 + NADH + H+ (R03171, EC 1.2.1.25). Catalysed by dihydrolipoyl dehydrogenase: CBE74_01655.
- alpha-Isopropylmalate => (2R,3S)-3-Isopropylmalate. (2R,3S)-3-Isopropylmalate <=> alpha-Isopropylmalate (R10170, EC 4.2.1.33). Catalysed by 3-isopropylmalate/(R)-2-methylmalate dehydratase large subunit: CBE74_05515; 3-isopropylmalate/(R)-2-methylmalate dehydratase small subunit: CBE74_05520.
- (2R,3S)-3-Isopropylmalate => 4-Methyl-2-oxopentanoate. (2R,3S)-3-Isopropylmalate + NAD+ <=> 4-Methyl-2-oxopentanoate + CO2 + NADH + H+ (R10052, EC 1.1.1.85). Catalysed by 3-isopropylmalate dehydrogenase: CBE74_05400.
- 4-Methyl-2-oxopentanoate => 3-Methylbutanoyl-CoA. 4-Methyl-2-oxopentanoate + CoA + NAD+ <=> 3-Methylbutanoyl-CoA + CO2 + NADH + H+ (R01651, EC 1.2.1.25). Catalysed by dihydrolipoyl dehydrogenase: CBE74_01655.
- 2-(2'-Methylthio)ethylmalic acid <=> 3-(2'-Methylthio)ethylmalic acid (R08620, EC 4.2.1.170). Catalysed by 3-isopropylmalate/(R)-2-methylmalate dehydratase large subunit: CBE74_05515.
- 2-(3'-Methylthio)propylmalic acid <=> 3-(3'-Methylthio)propylmalic acid (R08624, EC 4.2.1.170). Catalysed by 3-isopropylmalate/(R)-2-methylmalate dehydratase large subunit: CBE74_05515.
- 2-(4'-Methylthio)butylmalic acid <=> 3-(4'-Methylthio)butylmalic acid (R08628, EC 4.2.1.170). Catalysed by 3-isopropylmalate/(R)-2-methylmalate dehydratase large subunit: CBE74_05515.
- 2-(5'-Methylthio)pentylmalic acid <=> 3-(5'-Methylthio)pentylmalic acid (R08634, EC 4.2.1.170). Catalysed by 3-isopropylmalate/(R)-2-methylmalate dehydratase large subunit: CBE74_05515.
- 2-(6'-Methylthio)hexylmalic acid <=> 3-(6'-Methylthio)hexylmalic acid (R08641, EC 4.2.1.170). Catalysed by 3-isopropylmalate/(R)-2-methylmalate dehydratase large subunit: CBE74_05515.
- 2-(7'-Methylthio)heptylmalic acid <=> 3-(7'-Methylthio)heptylmalic acid (R08645, EC 4.2.1.170). Catalysed by 3-isopropylmalate/(R)-2-methylmalate dehydratase large subunit: CBE74_05515.

The pathway described above: 2-Oxocarboxylic acid metabolism - Corynebacterium silvaticum
KEGG pathway csil01210
Class: Pathway map

2-Oxocarboxylic acids, also called 2-oxo acids and alpha-keto acids, are the most elementary set of metabolites that includes pyruvate (2-oxopropanoate), 2-oxobutanoate, oxaloacetate (2-oxosuccinate) and 2-oxoglutarate. This diagram illustrates the architecture of chain extension and modification reaction modules for 2-oxocarboxylic acids. The chain extension module RM001 is a tricarboxylic pathway where acetyl-CoA derived carbon is used to extend the chain length by one. The chain modification modules RM002 (including RM032) and RM033, together with a reductive amination step (RC00006 or RC00036), generate basic and branched-chain amino acids, respectively. The modification module RM030 is used in the biosynthesis of glucosinolates, a class of plant secondary metabolites, for conversion to oxime followed by addition of thio-glucose moiety. Furthermore, the chain extension from 2-oxoadipate to 2-oxosuberate is followed by coenzyme B biosynthesis in methonogenic archaea.

Modules complete in this genome:
- Ornithine biosynthesis, glutamate => ornithine (M00028)
- Citrate cycle, first carbon oxidation, oxaloacetate => 2-oxoglutarate (M00010)
- Citrate cycle, second carbon oxidation, 2-oxoglutarate => oxaloacetate (M00011)
- Leucine biosynthesis, 2-oxoisovalerate => 2-oxoisocaproate (M00432)
- Pyruvate oxidation, pyruvate => acetyl-CoA (M00307)

Related pathways:
- Citrate cycle (TCA cycle); Arginine biosynthesis; Alanine, aspartate and glutamate metabolism; Glycine, serine and threonine metabolism; Cysteine and methionine metabolism; Valine, leucine and isoleucine biosynthesis; Lysine biosynthesis; Lysine degradation; Pyruvate metabolism; Propanoate metabolism; Methane metabolism
